# Biosynthesis of secondary metabolites - Pectobacterium atrosepticum 21A (part 1 of 3)
KEGG pathway pato01110
Organism: Pectobacterium atrosepticum 21A (Prokaryotes > Bacteria > Enterobacteria > Pectobacterium)
Genes are placed on KEGG's reference pathway by orthology. The organism may not use every step.
Class: Pathway map

[Heme biosynthesis, plants and bacteria, glutamate => heme (module M00121, complete in this genome)]
(1) L-Glutamate <=> L-Glutamyl-tRNA(Glu). tRNA(Glu) + L-Glutamate + ATP <=> L-Glutamyl-tRNA(Glu) + Diphosphate + AMP (R05578, EC 6.1.1.17). Catalysed by glutamyl-tRNA synthetase: gltX (GZ59_33110).
(2) L-Glutamyl-tRNA(Glu) <=> (S)-4-Amino-5-oxopentanoate. L-Glutamyl-tRNA(Glu) + NADPH + H+ <=> (S)-4-Amino-5-oxopentanoate + tRNA(Glu) + NADP+ (R04109, EC 1.2.1.70). Catalysed by glutamyl-tRNA reductase: hemA (GZ59_23740).
(3) (S)-4-Amino-5-oxopentanoate <=> 5-Aminolevulinate. 5-Aminolevulinate <=> (S)-4-Amino-5-oxopentanoate (R02272, EC 5.4.3.8). Catalysed by glutamate-1-semialdehyde 2,1-aminomutase: hemL (GZ59_33310).
(4) 5-Aminolevulinate <=> Porphobilinogen. 2 5-Aminolevulinate <=> Porphobilinogen + 2 H2O (R00036, EC 4.2.1.24). Catalysed by porphobilinogen synthase: hemB (GZ59_02150).
(5) Porphobilinogen <=> Hydroxymethylbilane. 4 Porphobilinogen + H2O <=> Hydroxymethylbilane + 4 Ammonia (R00084, EC 2.5.1.61). Catalysed by hydroxymethylbilane synthase: hemC (GZ59_42450).
(6) Hydroxymethylbilane <=> Uroporphyrinogen III. Hydroxymethylbilane <=> Uroporphyrinogen III + H2O (R03165, EC 4.2.1.75). Catalysed by uroporphyrinogen-III synthase: hemD (GZ59_42460).
(7) Uroporphyrinogen III <=> Coproporphyrinogen III. Uroporphyrinogen III <=> Coproporphyrinogen III + 4 CO2 (R03197, EC 4.1.1.37). Catalysed by uroporphyrinogen decarboxylase: hemE (GZ59_02600).
(8) Coproporphyrinogen III <=> Protoporphyrinogen IX. Coproporphyrinogen III + Oxygen <=> Protoporphyrinogen IX + 2 CO2 + 2 H2O (R03220, EC 1.3.3.3). Catalysed by coproporphyrinogen III oxidase: hemF (GZ59_08100). Alternatively: Coproporphyrinogen III + 2 S-Adenosyl-L-methionine <=> Protoporphyrinogen IX + 2 CO2 + 2 L-Methionine + 2 5'-Deoxyadenosine (R06895, EC 1.3.98.3). Catalysed by oxygen-independent coproporphyrinogen III oxidase: hemN (GZ59_00300).
(9) Protoporphyrinogen IX <=> Protoporphyrin. Protoporphyrinogen IX + 3 Quinone <=> Protoporphyrin + 3 Hydroquinone (R09489, EC 1.3.5.3). Catalysed by menaquinone-dependent protoporphyrinogen oxidase: hemG (GZ59_02240).
(10) Protoporphyrin <=> Heme. Protoporphyrin + Fe2+ <=> Heme + 2 H+ (R00310, EC 4.98.1.1). Catalysed by protoporphyrin/coproporphyrin ferrochelatase: GZ59_12110.

[Valine/isoleucine biosynthesis, pyruvate => valine / 2-oxobutanoate => isoleucine (module M00019, complete in this genome)]
(1) Pyruvate <=> (S)-2-Acetolactate. (S)-2-Acetolactate + CO2 <=> 2 Pyruvate (R00226, EC 2.2.1.6). Catalysed by acetolactate synthase I/II/III large subunit: budB (GZ59_06480), GZ59_14650, ilvI (GZ59_38240), ilvB (GZ59_38470), ilvG (GZ59_42930); acetolactate synthase I/III small subunit: ilvH (GZ59_38230), GZ59_38480; acetolactate synthase II small subunit: ilvM (GZ59_42920).
(2) (S)-2-Acetolactate <=> 3-Hydroxy-3-methyl-2-oxobutanoic acid (R05071, EC 1.1.1.86). Catalysed by ketol-acid reductoisomerase: ilvC (GZ59_42850).
(3) 3-Hydroxy-3-methyl-2-oxobutanoic acid <=> (R)-2,3-Dihydroxy-3-methylbutanoate. (R)-2,3-Dihydroxy-3-methylbutanoate + NADP+ <=> 3-Hydroxy-3-methyl-2-oxobutanoic acid + NADPH + H+ (R04440, EC 1.1.1.86). Catalysed by ketol-acid reductoisomerase: ilvC.
Alternative to steps 2-3: (S)-2-Acetolactate => (R)-2,3-Dihydroxy-3-methylbutanoate. (R)-2,3-Dihydroxy-3-methylbutanoate + NADP+ <=> (S)-2-Acetolactate + NADPH + H+ (R04439, EC 1.1.1.86). Catalysed by ketol-acid reductoisomerase: ilvC.
(4) (R)-2,3-Dihydroxy-3-methylbutanoate <=> 3-Methyl-2-oxobutanoic acid. (R)-2,3-Dihydroxy-3-methylbutanoate <=> 3-Methyl-2-oxobutanoic acid + H2O (R04441, EC 4.2.1.9). Catalysed by dihydroxy-acid dehydratase: ilvD (GZ59_42900).
(5) 3-Methyl-2-oxobutanoic acid <=> L-Valine. L-Valine + 2-Oxoglutarate <=> 3-Methyl-2-oxobutanoic acid + L-Glutamate (R01214, EC 2.6.1.42). Catalysed by branched-chain amino acid aminotransferase: GZ59_29800, ilvE (GZ59_42910).
(6) New starting compound: 2-Oxobutanoate <=> (S)-2-Aceto-2-hydroxybutanoate. Pyruvate + 2-Oxobutanoate <=> (S)-2-Aceto-2-hydroxybutanoate + CO2 (R08648, EC 2.2.1.6). Catalysed by acetolactate synthase I/II/III large subunit: budB, GZ59_14650, ilvI, ilvB, ilvG; acetolactate synthase I/III small subunit: ilvH, GZ59_38480; acetolactate synthase II small subunit: ilvM.
(7) (S)-2-Aceto-2-hydroxybutanoate <=> (R)-3-Hydroxy-3-methyl-2-oxopentanoate (R05069, EC 1.1.1.86). Catalysed by ketol-acid reductoisomerase: ilvC.
(8) (R)-3-Hydroxy-3-methyl-2-oxopentanoate <=> (R)-2,3-Dihydroxy-3-methylpentanoate. (R)-2,3-Dihydroxy-3-methylpentanoate + NADP+ <=> (R)-3-Hydroxy-3-methyl-2-oxopentanoate + NADPH + H+ (R05068, EC 1.1.1.86). Catalysed by ketol-acid reductoisomerase: ilvC.
(9) (R)-2,3-Dihydroxy-3-methylpentanoate <=> (S)-3-Methyl-2-oxopentanoic acid. (R)-2,3-Dihydroxy-3-methylpentanoate <=> (S)-3-Methyl-2-oxopentanoic acid + H2O (R05070, EC 4.2.1.9). Catalysed by dihydroxy-acid dehydratase: ilvD.
(10) (S)-3-Methyl-2-oxopentanoic acid <=> L-Isoleucine. L-Isoleucine + 2-Oxoglutarate <=> (S)-3-Methyl-2-oxopentanoic acid + L-Glutamate (R02199, EC 2.6.1.42). Catalysed by branched-chain amino acid aminotransferase: GZ59_29800, ilvE.

[Histidine biosynthesis, PRPP => histidine (module M00026, complete in this genome)]
(1) 5-Phospho-alpha-D-ribose 1-diphosphate <=> 1-(5-Phospho-D-ribosyl)-ATP. 1-(5-Phospho-D-ribosyl)-ATP + Diphosphate <=> ATP + 5-Phospho-alpha-D-ribose 1-diphosphate (R01071, EC 2.4.2.17). Catalysed by ATP phosphoribosyltransferase: hisG (GZ59_19800).
(2) 1-(5-Phospho-D-ribosyl)-ATP <=> Phosphoribosyl-AMP. 1-(5-Phospho-D-ribosyl)-ATP + H2O <=> Phosphoribosyl-AMP + Diphosphate (R04035, EC 3.6.1.31). Catalysed by phosphoribosyl-AMP cyclohydrolase / phosphoribosyl-ATP pyrophosphohydrolase: hisI (GZ59_19730).
(3) Phosphoribosyl-AMP <=> 5-(5-Phospho-D-ribosylaminoformimino)-1-(5-phosphoribosyl)-imidazole-4-carboxamide. Phosphoribosyl-AMP + H2O <=> 5-(5-Phospho-D-ribosylaminoformimino)-1-(5-phosphoribosyl)-imidazole-4-carboxamide (R04037, EC 3.5.4.19). Catalysed by phosphoribosyl-AMP cyclohydrolase / phosphoribosyl-ATP pyrophosphohydrolase: hisI.
(4) 5-(5-Phospho-D-ribosylaminoformimino)-1-(5-phosphoribosyl)-imidazole-4-carboxamide <=> N-(5'-Phospho-D-1'-ribulosylformimino)-5-amino-1-(5''-phospho-D-ribosyl)-4-imidazolecarboxamide (R04640, EC 5.3.1.16). Catalysed by phosphoribosylformimino-5-aminoimidazole carboxamide ribotide isomerase: hisA (GZ59_19750).
(5) N-(5'-Phospho-D-1'-ribulosylformimino)-5-amino-1-(5''-phospho-D-ribosyl)-4-imidazolecarboxamide <=> D-erythro-1-(Imidazol-4-yl)glycerol 3-phosphate. N-(5'-Phospho-D-1'-ribulosylformimino)-5-amino-1-(5''-phospho-D-ribosyl)-4-imidazolecarboxamide + L-Glutamine <=> D-erythro-1-(Imidazol-4-yl)glycerol 3-phosphate + 1-(5'-Phosphoribosyl)-5-amino-4-imidazolecarboxamide + L-Glutamate (R04558, EC 4.3.2.10). Catalysed by imidazole glycerol-phosphate synthase subunit HisF: hisF (GZ59_19740); imidazole glycerol-phosphate synthase subunit HisH: hisH (GZ59_19760).
(6) D-erythro-1-(Imidazol-4-yl)glycerol 3-phosphate <=> 3-(Imidazol-4-yl)-2-oxopropyl phosphate. D-erythro-1-(Imidazol-4-yl)glycerol 3-phosphate <=> 3-(Imidazol-4-yl)-2-oxopropyl phosphate + H2O (R03457, EC 4.2.1.19). Catalysed by imidazoleglycerol-phosphate dehydratase / histidinol-phosphatase: hisB (GZ59_19770).
(7) 3-(Imidazol-4-yl)-2-oxopropyl phosphate <=> L-Histidinol phosphate. L-Histidinol phosphate + 2-Oxoglutarate <=> 3-(Imidazol-4-yl)-2-oxopropyl phosphate + L-Glutamate (R03243, EC 2.6.1.9). Catalysed by histidinol-phosphate aminotransferase: hisC (GZ59_19780), GZ59_23110.
(8) L-Histidinol phosphate <=> L-Histidinol. L-Histidinol phosphate + H2O <=> L-Histidinol + Orthophosphate (R03013, EC 3.1.3.15). Catalysed by imidazoleglycerol-phosphate dehydratase / histidinol-phosphatase: hisB; histidinol-phosphatase: GZ59_23970.
(9) L-Histidinol <=> L-Histidinal. L-Histidinol + NAD+ <=> L-Histidinal + NADH + H+ (R03012, EC 1.1.1.23). Catalysed by histidinol dehydrogenase: hisD (GZ59_19790).
(10) L-Histidinal <=> L-Histidine. L-Histidinal + H2O + NAD+ <=> L-Histidine + NADH + H+ (R01163, EC 1.1.1.23). Catalysed by histidinol dehydrogenase: hisD.

[Riboflavin biosynthesis, plants and bacteria, GTP => riboflavin/FMN/FAD (module M00125, complete in this genome)]
(1) GTP <=> 2,5-Diamino-6-(5-phospho-D-ribosylamino)pyrimidin-4(3H)-one. GTP + 4 H2O <=> Formate + 2,5-Diamino-6-(5-phospho-D-ribosylamino)pyrimidin-4(3H)-one + 2 Orthophosphate (R00425, EC 3.5.4.25). Catalysed by GTP cyclohydrolase II: ribA (GZ59_26560).
(2) 2,5-Diamino-6-(5-phospho-D-ribosylamino)pyrimidin-4(3H)-one <=> 5-Amino-6-(5'-phosphoribosylamino)uracil. 2,5-Diamino-6-(5-phospho-D-ribosylamino)pyrimidin-4(3H)-one + H2O <=> 5-Amino-6-(5'-phosphoribosylamino)uracil + Ammonia (R03459, EC 3.5.4.26). Catalysed by diaminohydroxyphosphoribosylaminopyrimidine deaminase / 5-amino-6-(5-phosphoribosylamino)uracil reductase: GZ59_11540.
(3) 5-Amino-6-(5'-phosphoribosylamino)uracil <=> 5-Amino-6-(5'-phospho-D-ribitylamino)uracil. 5-Amino-6-(5'-phospho-D-ribitylamino)uracil + NADP+ <=> 5-Amino-6-(5'-phosphoribosylamino)uracil + NADPH + H+ (R03458, EC 1.1.1.193). Catalysed by diaminohydroxyphosphoribosylaminopyrimidine deaminase / 5-amino-6-(5-phosphoribosylamino)uracil reductase: GZ59_11540.
(4) 5-Amino-6-(5'-phospho-D-ribitylamino)uracil <=> 5-Amino-6-(1-D-ribitylamino)uracil. 5-Amino-6-(5'-phospho-D-ribitylamino)uracil + H2O <=> 5-Amino-6-(1-D-ribitylamino)uracil + Orthophosphate (R07280, EC 3.1.3.104). Catalysed by FMN hydrolase / 5-amino-6-(5-phospho-D-ribitylamino)uracil phosphatase: GZ59_42370.
(5) New starting compound: D-Ribulose 5-phosphate <=> L-3,4-Dihydroxybutan-2-one 4-phosphate. D-Ribulose 5-phosphate <=> L-3,4-Dihydroxybutan-2-one 4-phosphate + Formate (R07281, EC 4.1.99.12). Catalysed by 3,4-dihydroxy 2-butanone 4-phosphate synthase: ribB (GZ59_08370).
(6) 5-Amino-6-(1-D-ribitylamino)uracil + L-3,4-Dihydroxybutan-2-one 4-phosphate <=> 6,7-Dimethyl-8-(D-ribityl)lumazine. 5-Amino-6-(1-D-ribitylamino)uracil + L-3,4-Dihydroxybutan-2-one 4-phosphate <=> 6,7-Dimethyl-8-(D-ribityl)lumazine + 2 H2O + Orthophosphate (R04457, EC 2.5.1.78). Catalysed by 6,7-dimethyl-8-ribityllumazine synthase: ribH (GZ59_11550).
(7) 6,7-Dimethyl-8-(D-ribityl)lumazine <=> Riboflavin. 2 6,7-Dimethyl-8-(D-ribityl)lumazine <=> Riboflavin + 5-Amino-6-(1-D-ribitylamino)uracil (R00066, EC 2.5.1.9). Catalysed by riboflavin synthase: GZ59_26770.
(8) Riboflavin <=> FMN. ATP + Riboflavin <=> ADP + FMN (R00549, EC 2.7.1.26). Catalysed by riboflavin kinase / FMN adenylyltransferase: ribF (GZ59_38750).
(9) FMN <=> FAD. ATP + FMN <=> Diphosphate + FAD (R00161, EC 2.7.7.2). Catalysed by riboflavin kinase / FMN adenylyltransferase: ribF.

[Menaquinone biosynthesis, chorismate (+ polyprenyl-PP) => menaquinol (module M00116, complete in this genome)]
(1) Chorismate <=> Isochorismate (R01717, EC 5.4.4.2). Catalysed by isochorismate synthase: entC (GZ59_04940); menaquinone-specific isochorismate synthase: GZ59_12390.
(2) Isochorismate <=> 2-Succinyl-5-enolpyruvyl-6-hydroxy-3-cyclohexene-1-carboxylate. Isochorismate + 2-Oxoglutarate <=> 2-Succinyl-5-enolpyruvyl-6-hydroxy-3-cyclohexene-1-carboxylate + CO2 (R08165, EC 2.2.1.9). Catalysed by 2-succinyl-5-enolpyruvyl-6-hydroxy-3-cyclohexene-1-carboxylate synthase: menD (GZ59_12400).
(3) 2-Succinyl-5-enolpyruvyl-6-hydroxy-3-cyclohexene-1-carboxylate <=> (1R,6R)-6-Hydroxy-2-succinylcyclohexa-2,4-diene-1-carboxylate. 2-Succinyl-5-enolpyruvyl-6-hydroxy-3-cyclohexene-1-carboxylate <=> (1R,6R)-6-Hydroxy-2-succinylcyclohexa-2,4-diene-1-carboxylate + Pyruvate (R08166, EC 4.2.99.20). Catalysed by 2-succinyl-6-hydroxy-2,4-cyclohexadiene-1-carboxylate synthase: GZ59_12410.
(4) (1R,6R)-6-Hydroxy-2-succinylcyclohexa-2,4-diene-1-carboxylate <=> 2-Succinylbenzoate. 2-Succinylbenzoate + H2O <=> (1R,6R)-6-Hydroxy-2-succinylcyclohexa-2,4-diene-1-carboxylate (R04031, EC 4.2.1.113). Catalysed by o-succinylbenzoate synthase: menC (GZ59_12430), GZ59_25350.
(5) 2-Succinylbenzoate <=> 2-Succinylbenzoyl-CoA. ATP + 2-Succinylbenzoate + CoA <=> AMP + Diphosphate + 2-Succinylbenzoyl-CoA (R04030, EC 6.2.1.26). Catalysed by o-succinylbenzoate---CoA ligase: menE (GZ59_12440).
(6) 2-Succinylbenzoyl-CoA <=> 1,4-Dihydroxy-2-naphthoyl-CoA. 2-Succinylbenzoyl-CoA <=> 1,4-Dihydroxy-2-naphthoyl-CoA + H2O (R07263, EC 4.1.3.36). Catalysed by naphthoate synthase: menB (GZ59_12420).
(7) 1,4-Dihydroxy-2-naphthoyl-CoA <=> 1,4-Dihydroxy-2-naphthoate. 1,4-Dihydroxy-2-naphthoyl-CoA + H2O <=> 1,4-Dihydroxy-2-naphthoate + CoA (R07262, EC 3.1.2.28). Catalysed by 1,4-dihydroxy-2-naphthoyl-CoA hydrolase: GZ59_27460.
(8) 1,4-Dihydroxy-2-naphthoate + all-trans-Polyprenyl diphosphate <=> Demethylmenaquinol. all-trans-Polyprenyl diphosphate + 1,4-Dihydroxy-2-naphthoate <=> Demethylmenaquinol + Diphosphate + CO2 (R10757, EC 2.5.1.74). Catalysed by 1,4-dihydroxy-2-naphthoate polyprenyltransferase: GZ59_43350.
(9) Demethylmenaquinol <=> Menaquinol. Demethylmenaquinol + S-Adenosyl-L-methionine <=> Menaquinol + S-Adenosyl-L-homocysteine (R09736, EC 2.1.1.163). Catalysed by demethylmenaquinone methyltransferase / 2-methoxy-6-polyprenyl-1,4-benzoquinol methylase: ubiE (GZ59_02080).

[Ubiquinone biosynthesis, prokaryotes, chorismate (+ polyprenyl-PP) => ubiquinol (module M00117, complete in this genome)]
(1) Chorismate <=> 4-Hydroxybenzoate. 4-Hydroxybenzoate + Pyruvate <=> Chorismate (R01302, EC 4.1.3.40). Catalysed by chorismate lyase: ubiC (GZ59_05430).
(2) 4-Hydroxybenzoate + all-trans-Polyprenyl diphosphate <=> 4-Hydroxy-3-polyprenylbenzoate. all-trans-Polyprenyl diphosphate + 4-Hydroxybenzoate <=> 4-Hydroxy-3-polyprenylbenzoate + Diphosphate (R05000, EC 2.5.1.39). Catalysed by 4-hydroxybenzoate polyprenyltransferase: ubiA (GZ59_05440).
(3) 4-Hydroxy-3-polyprenylbenzoate <=> 2-Polyprenylphenol. 2-Polyprenylphenol + CO2 <=> 4-Hydroxy-3-polyprenylbenzoate (R04985, EC 4.1.1.98). Catalysed by 4-hydroxy-3-polyprenylbenzoate decarboxylase: ubiD (GZ59_02170); flavin prenyltransferase: ubiX (GZ59_30560).
(4) 2-Polyprenylphenol <=> 2-Polyprenyl-6-hydroxyphenol. 2-Polyprenylphenol + NADPH + H+ + Oxygen <=> 2-Polyprenyl-6-hydroxyphenol + NADP+ + H2O (R08768, EC 1.14.13.240). Catalysed by 2-polyprenylphenol 6-hydroxylase: visC (GZ59_04730).
(5) 2-Polyprenyl-6-hydroxyphenol <=> 2-Polyprenyl-6-methoxyphenol. 2-Polyprenyl-6-hydroxyphenol + S-Adenosyl-L-methionine <=> 2-Polyprenyl-6-methoxyphenol + S-Adenosyl-L-homocysteine (R08769, EC 2.1.1.222). Catalysed by 2-polyprenyl-6-hydroxyphenyl methylase / 3-demethylubiquinone-9 3-methyltransferase: ubiG (GZ59_12290).
(6) 2-Polyprenyl-6-methoxyphenol <=> 2-Methoxy-6-all-trans-polyprenyl-1,4-benzoquinol. 2-Polyprenyl-6-methoxyphenol + Oxygen <=> 2-Methoxy-6-all-trans-polyprenyl-1,4-benzoquinol + H2O (R12658, EC 1.14.13.-). Catalysed by 2-octaprenyl-6-methoxyphenol hydroxylase: visB (GZ59_04740).
(7) 2-Methoxy-6-all-trans-polyprenyl-1,4-benzoquinol <=> 5-Methoxy-2-methyl-3-(all-trans-polyprenyl)benzene-1,4-diol. S-Adenosyl-L-methionine + 2-Methoxy-6-all-trans-polyprenyl-1,4-benzoquinol <=> S-Adenosyl-L-homocysteine + 5-Methoxy-2-methyl-3-(all-trans-polyprenyl)benzene-1,4-diol (R09737, EC 2.1.1.201). Catalysed by demethylmenaquinone methyltransferase / 2-methoxy-6-polyprenyl-1,4-benzoquinol methylase: ubiE.
(8) 5-Methoxy-2-methyl-3-(all-trans-polyprenyl)benzene-1,4-diol <=> 3-Demethylubiquinol. 5-Methoxy-2-methyl-3-(all-trans-polyprenyl)benzene-1,4-diol + Reduced acceptor + Oxygen <=> 3-Demethylubiquinol + Acceptor + H2O (R12067, EC 1.14.99.60). Catalysed by 3-demethoxyubiquinol 3-hydroxylase: ubiF (GZ59_13470).
(9) 3-Demethylubiquinol <=> Ubiquinol. S-Adenosyl-L-methionine + 3-Demethylubiquinol <=> S-Adenosyl-L-homocysteine + Ubiquinol (R12657, EC 2.1.1.64). Catalysed by 2-polyprenyl-6-hydroxyphenyl methylase / 3-demethylubiquinone-9 3-methyltransferase: ubiG.

[C5 isoprenoid biosynthesis, non-mevalonate pathway (module M00096, complete in this genome)]
(1) D-Glyceraldehyde 3-phosphate + Pyruvate <=> 1-Deoxy-D-xylulose 5-phosphate. Pyruvate + D-Glyceraldehyde 3-phosphate <=> 1-Deoxy-D-xylulose 5-phosphate + CO2 (R05636, EC 2.2.1.7). Catalysed by 1-deoxy-D-xylulose-5-phosphate synthase: dxs (GZ59_11590).
(2) 1-Deoxy-D-xylulose 5-phosphate <=> 2-C-Methyl-D-erythritol 4-phosphate. 2-C-Methyl-D-erythritol 4-phosphate + NADP+ <=> 1-Deoxy-D-xylulose 5-phosphate + NADPH + H+ (R05688, EC 1.1.1.267). Catalysed by 1-deoxy-D-xylulose-5-phosphate reductoisomerase: dxr (GZ59_10750).
(3) 2-C-Methyl-D-erythritol 4-phosphate <=> 4-(Cytidine 5'-diphospho)-2-C-methyl-D-erythritol. 2-C-Methyl-D-erythritol 4-phosphate + CTP <=> 4-(Cytidine 5'-diphospho)-2-C-methyl-D-erythritol + Diphosphate (R05633, EC 2.7.7.60). Catalysed by 2-C-methyl-D-erythritol 4-phosphate cytidylyltransferase: ispD (GZ59_35560).
(4) 4-(Cytidine 5'-diphospho)-2-C-methyl-D-erythritol <=> 2-Phospho-4-(cytidine 5'-diphospho)-2-C-methyl-D-erythritol. 4-(Cytidine 5'-diphospho)-2-C-methyl-D-erythritol + ATP <=> 2-Phospho-4-(cytidine 5'-diphospho)-2-C-methyl-D-erythritol + ADP (R05634, EC 2.7.1.148). Catalysed by 4-diphosphocytidyl-2-C-methyl-D-erythritol kinase: ispE (GZ59_23760).
(5) 2-Phospho-4-(cytidine 5'-diphospho)-2-C-methyl-D-erythritol <=> 2-C-Methyl-D-erythritol 2,4-cyclodiphosphate. 2-Phospho-4-(cytidine 5'-diphospho)-2-C-methyl-D-erythritol <=> 2-C-Methyl-D-erythritol 2,4-cyclodiphosphate + CMP (R05637, EC 4.6.1.12). Catalysed by 2-C-methyl-D-erythritol 2,4-cyclodiphosphate synthase: ispF (GZ59_35550).
(6) 2-C-Methyl-D-erythritol 2,4-cyclodiphosphate <=> 1-Hydroxy-2-methyl-2-butenyl 4-diphosphate. 2-C-Methyl-D-erythritol 2,4-cyclodiphosphate + 2 Reduced ferredoxin <=> 1-Hydroxy-2-methyl-2-butenyl 4-diphosphate + H2O + 2 Oxidized ferredoxin (R08689, EC 1.17.7.1). Catalysed by (E)-4-hydroxy-3-methylbut-2-enyl-diphosphate synthase: ispG (GZ59_32340). Alternatively: 1-Hydroxy-2-methyl-2-butenyl 4-diphosphate + H2O + Oxidized flavodoxin <=> 2-C-Methyl-D-erythritol 2,4-cyclodiphosphate + Reduced flavodoxin (R10859, EC 1.17.7.3). Catalysed by (E)-4-hydroxy-3-methylbut-2-enyl-diphosphate synthase: ispG.
(7) 1-Hydroxy-2-methyl-2-butenyl 4-diphosphate <=> Isopentenyl diphosphate. 1-Hydroxy-2-methyl-2-butenyl 4-diphosphate + 2 Reduced ferredoxin + 2 H+ <=> Isopentenyl diphosphate + 2 Oxidized ferredoxin + H2O (R05884, EC 1.17.7.4). Catalysed by 4-hydroxy-3-methylbut-2-en-1-yl diphosphate reductase: ispH (GZ59_38710).
(8) Isopentenyl diphosphate <=> Dimethylallyl diphosphate (R01123, EC 5.3.3.2). Catalysed by isopentenyl-diphosphate Delta-isomerase: GZ59_17690.

[Siroheme biosynthesis, glutamyl-tRNA => siroheme (module M00846, complete in this genome)]
(1) L-Glutamyl-tRNA(Glu) <=> (S)-4-Amino-5-oxopentanoate. Reaction R04109 (hemA), as in step 2 of module M00121.
(2) (S)-4-Amino-5-oxopentanoate <=> 5-Aminolevulinate. Reaction R02272 (hemL), as in step 3 of module M00121.
(3) 5-Aminolevulinate <=> Porphobilinogen. Reaction R00036 (hemB), as in step 4 of module M00121.
(4) Porphobilinogen <=> Hydroxymethylbilane. Reaction R00084 (hemC), as in step 5 of module M00121.
(5) Hydroxymethylbilane <=> Uroporphyrinogen III. Reaction R03165 (hemD), as in step 6 of module M00121.
(6) Uroporphyrinogen III <=> Precorrin 2. 2 S-Adenosyl-L-methionine + Uroporphyrinogen III <=> 2 S-Adenosyl-L-homocysteine + Precorrin 2 (R03194, EC 2.1.1.107). Catalysed by uroporphyrin-III C-methyltransferase / precorrin-2 dehydrogenase / sirohydrochlorin ferrochelatase: cysG1 (GZ59_35660), cysG2 (GZ59_41360); uroporphyrin-III C-methyltransferase: nirE (GZ59_29960); uroporphyrin-III C-methyltransferase: hemX (GZ59_42470).
(7) Precorrin 2 <=> Sirohydrochlorin. Precorrin 2 + NAD+ <=> Sirohydrochlorin + NADH + H+ (R03947, EC 1.3.1.76). Catalysed by uroporphyrin-III C-methyltransferase / precorrin-2 dehydrogenase / sirohydrochlorin ferrochelatase: cysG1, cysG2.
(8) Sirohydrochlorin <=> Siroheme. Siroheme + 2 H+ <=> Fe2+ + Sirohydrochlorin (R02864, EC 4.99.1.4). Catalysed by uroporphyrin-III C-methyltransferase / precorrin-2 dehydrogenase / sirohydrochlorin ferrochelatase: cysG1, cysG2.

[Ubiquinone biosynthesis, O2-independent, prokaryotes, chorismate (+ polyprenyl-PP) => ubiquinol (module M00989, complete in this genome)]
(1) Chorismate <=> 4-Hydroxybenzoate. Reaction R01302 (ubiC), as in step 1 of module M00117.
(2) 4-Hydroxybenzoate + all-trans-Polyprenyl diphosphate <=> 4-Hydroxy-3-polyprenylbenzoate. Reaction R05000 (ubiA), as in step 2 of module M00117.
(3) 4-Hydroxy-3-polyprenylbenzoate <=> 2-Polyprenylphenol. Reaction R04985 (ubiD, ubiX), as in step 3 of module M00117.
(4) 2-Polyprenylphenol <=> 2-Polyprenyl-6-hydroxyphenol. 2-Polyprenylphenol + Prephenate + Acceptor <=> 2-Polyprenyl-6-hydroxyphenol + Phenylpyruvate + CO2 + Reduced acceptor (R13439, EC 1.97.1.15). Catalysed by 2-(all-trans-polyprenyl)phenol 6-hydroxylase (prephenate) UbiU: yhbU (GZ59_06250); 2-(all-trans-polyprenyl)phenol 6-hydroxylase (prephenate) UbiV: GZ59_06240.
(5) 2-Polyprenyl-6-hydroxyphenol <=> 2-Polyprenyl-6-methoxyphenol. Reaction R08769 (ubiG), as in step 5 of module M00117.
(6) 2-Polyprenyl-6-methoxyphenol <=> 2-Methoxy-6-all-trans-polyprenyl-1,4-benzoquinol. 2-Polyprenyl-6-methoxyphenol + Prephenate + Acceptor <=> 2-Methoxy-6-all-trans-polyprenyl-1,4-benzoquinol + Phenylpyruvate + CO2 + Reduced acceptor (R13440, EC 1.97.1.15). Catalysed by 2-(all-trans-polyprenyl)phenol 6-hydroxylase (prephenate) UbiU: yhbU; 2-(all-trans-polyprenyl)phenol 6-hydroxylase (prephenate) UbiV: GZ59_06240.
(7) 2-Methoxy-6-all-trans-polyprenyl-1,4-benzoquinol <=> 5-Methoxy-2-methyl-3-(all-trans-polyprenyl)benzene-1,4-diol. Reaction R09737 (ubiE), as in step 7 of module M00117.
(8) 5-Methoxy-2-methyl-3-(all-trans-polyprenyl)benzene-1,4-diol <=> 3-Demethylubiquinol. 5-Methoxy-2-methyl-3-(all-trans-polyprenyl)benzene-1,4-diol + Prephenate + Acceptor <=> 3-Demethylubiquinol + Phenylpyruvate + CO2 + Reduced acceptor (R13441, EC 1.97.1.15). Catalysed by 2-(all-trans-polyprenyl)phenol 6-hydroxylase (prephenate) UbiU: yhbU; 2-(all-trans-polyprenyl)phenol 6-hydroxylase (prephenate) UbiV: GZ59_06240.
(9) 3-Demethylubiquinol <=> Ubiquinol. Reaction R12657 (ubiG), as in step 9 of module M00117.

[Shikimate pathway, phosphoenolpyruvate + erythrose-4P => chorismate (module M00022, complete in this genome)]
(1) Phosphoenolpyruvate + D-Erythrose 4-phosphate <=> 2-Dehydro-3-deoxy-D-arabino-heptonate 7-phosphate. Phosphoenolpyruvate + D-Erythrose 4-phosphate + H2O <=> 2-Dehydro-3-deoxy-D-arabino-heptonate 7-phosphate + Orthophosphate (R01826, EC 2.5.1.54). Catalysed by 3-deoxy-7-phosphoheptulonate synthase: aroG (GZ59_14170), aroH (GZ59_27530), aroF (GZ59_33830).
(2) 2-Dehydro-3-deoxy-D-arabino-heptonate 7-phosphate <=> 3-Dehydroquinate. 2-Dehydro-3-deoxy-D-arabino-heptonate 7-phosphate <=> 3-Dehydroquinate + Orthophosphate (R03083, EC 4.2.3.4). Catalysed by 3-dehydroquinate synthase: aroB (GZ59_41470).
(3) 3-Dehydroquinate <=> 3-Dehydroshikimate. 3-Dehydroquinate <=> 3-Dehydroshikimate + H2O (R03084, EC 4.2.1.10). Catalysed by 3-dehydroquinate dehydratase II: aroQ (GZ59_02940).
(4) 3-Dehydroshikimate <=> Shikimate. Shikimate + NADP+ <=> 3-Dehydroshikimate + NADPH + H+ (R02413, EC 1.1.1.25). Catalysed by shikimate dehydrogenase: aroE (GZ59_40510).
(5) Shikimate <=> Shikimate 3-phosphate. ATP + Shikimate <=> ADP + Shikimate 3-phosphate (R02412, EC 2.7.1.71). Catalysed by shikimate kinase: aroL (GZ59_11300), aroK (GZ59_41480).
(6) Shikimate 3-phosphate <=> 5-O-(1-Carboxyvinyl)-3-phosphoshikimate. Phosphoenolpyruvate + Shikimate 3-phosphate <=> Orthophosphate + 5-O-(1-Carboxyvinyl)-3-phosphoshikimate (R03460, EC 2.5.1.19). Catalysed by 3-phosphoshikimate 1-carboxyvinyltransferase: aroA (GZ59_19670).
(7) 5-O-(1-Carboxyvinyl)-3-phosphoshikimate <=> Chorismate. 5-O-(1-Carboxyvinyl)-3-phosphoshikimate <=> Chorismate + Orthophosphate (R01714, EC 4.2.3.5). Catalysed by chorismate synthase: aroC (GZ59_30740).

[Tryptophan biosynthesis, chorismate => tryptophan (module M00023, complete in this genome)]
(1) Chorismate <=> Anthranilate. Chorismate + Ammonia <=> Anthranilate + Pyruvate + H2O (R00985, EC 4.1.3.27). Catalysed by anthranilate synthase component I: trpE (GZ59_22650); anthranilate synthase component II: trpG (GZ59_22640). Alternatively: Chorismate + L-Glutamine <=> Anthranilate + Pyruvate + L-Glutamate (R00986, EC 4.1.3.27). Catalysed by anthranilate synthase component I: trpE; anthranilate synthase component II: trpG.
(2) Anthranilate <=> N-(5-Phospho-D-ribosyl)anthranilate. N-(5-Phospho-D-ribosyl)anthranilate + Diphosphate <=> Anthranilate + 5-Phospho-alpha-D-ribose 1-diphosphate (R01073, EC 2.4.2.18). Catalysed by anthranilate phosphoribosyltransferase: trpD (GZ59_22630).
(3) N-(5-Phospho-D-ribosyl)anthranilate <=> 1-(2-Carboxyphenylamino)-1-deoxy-D-ribulose 5-phosphate (R03509, EC 5.3.1.24). Catalysed by indole-3-glycerol phosphate synthase / phosphoribosylanthranilate isomerase: trpC (GZ59_22620).
(4) 1-(2-Carboxyphenylamino)-1-deoxy-D-ribulose 5-phosphate <=> Indoleglycerol phosphate. 1-(2-Carboxyphenylamino)-1-deoxy-D-ribulose 5-phosphate <=> Indoleglycerol phosphate + CO2 + H2O (R03508, EC 4.1.1.48). Catalysed by indole-3-glycerol phosphate synthase / phosphoribosylanthranilate isomerase: trpC.
(5) Indoleglycerol phosphate <=> L-Tryptophan. L-Serine + Indoleglycerol phosphate <=> L-Tryptophan + D-Glyceraldehyde 3-phosphate + H2O (R02722, EC 4.2.1.20). Catalysed by tryptophan synthase alpha chain: trpA (GZ59_22600); tryptophan synthase beta chain: trpB (GZ59_22610).

[Glyoxylate cycle (module M00012, complete in this genome)]
(1) Acetyl-CoA + Oxaloacetate <=> Citrate. Citrate + CoA <=> Acetyl-CoA + H2O + Oxaloacetate (R00351, EC 2.3.3.1). Catalysed by citrate synthase: gltA (GZ59_13880), GZ59_41760.
(2) Citrate <=> cis-Aconitate. Citrate <=> cis-Aconitate + H2O (R01325, EC 4.2.1.3). Catalysed by aconitate hydratase: acnA (GZ59_26580); aconitate hydratase 2 / 2-methylisocitrate dehydratase: acnB (GZ59_37740).
(3) cis-Aconitate <=> Isocitrate. Isocitrate <=> cis-Aconitate + H2O (R01900, EC 4.2.1.3). Catalysed by aconitate hydratase: acnA; aconitate hydratase 2 / 2-methylisocitrate dehydratase: acnB.
(4) Isocitrate <=> Glyoxylate. Isocitrate <=> Succinate + Glyoxylate (R00479, EC 4.1.3.1). Catalysed by isocitrate/methylisocitrate lyase: aceA (GZ59_40390).
(5) Acetyl-CoA + Glyoxylate <=> (S)-Malate. (S)-Malate + CoA <=> Acetyl-CoA + H2O + Glyoxylate (R00472, EC 2.3.3.9). Catalysed by malate synthase: aceB (GZ59_40400).
(6) (S)-Malate <=> Oxaloacetate. (S)-Malate + NAD+ <=> Oxaloacetate + NADH + H+ (R00342, EC 1.1.1.37). Catalysed by malate dehydrogenase: mdh (GZ59_05880).

[Threonine biosynthesis, aspartate => homoserine => threonine (module M00018, complete in this genome)]
(1) L-Aspartate <=> 4-Phospho-L-aspartate. ATP + L-Aspartate <=> ADP + 4-Phospho-L-aspartate (R00480, EC 2.7.2.4). Catalysed by aspartate kinase: lysC (GZ59_39800); bifunctional aspartokinase / homoserine dehydrogenase 1: thrA (GZ59_38900); bifunctional aspartokinase / homoserine dehydrogenase 2: metL (GZ59_43230).
(2) 4-Phospho-L-aspartate <=> L-Aspartate 4-semialdehyde. L-Aspartate 4-semialdehyde + Orthophosphate + NADP+ <=> 4-Phospho-L-aspartate + NADPH + H+ (R02291, EC 1.2.1.11). Catalysed by aspartate-semialdehyde dehydrogenase: asd (GZ59_42110).
(3) L-Aspartate 4-semialdehyde <=> L-Homoserine. L-Homoserine + NAD+ <=> L-Aspartate 4-semialdehyde + NADH + H+ (R01773, EC 1.1.1.3). Catalysed by bifunctional aspartokinase / homoserine dehydrogenase 1: thrA; bifunctional aspartokinase / homoserine dehydrogenase 2: metL. Alternatively: L-Homoserine + NADP+ <=> L-Aspartate 4-semialdehyde + NADPH + H+ (R01775, EC 1.1.1.3). Catalysed by bifunctional aspartokinase / homoserine dehydrogenase 1: thrA; bifunctional aspartokinase / homoserine dehydrogenase 2: metL.
(4) L-Homoserine <=> O-Phospho-L-homoserine. ATP + L-Homoserine <=> ADP + O-Phospho-L-homoserine (R01771, EC 2.7.1.39). Catalysed by homoserine kinase: thrB (GZ59_38890).
(5) O-Phospho-L-homoserine <=> L-Threonine. O-Phospho-L-homoserine + H2O <=> L-Threonine + Orthophosphate (R01466, EC 4.2.3.1). Catalysed by threonine synthase: thrC (GZ59_38880).

[Pantothenate biosynthesis, valine/L-aspartate => pantothenate (module M00119, complete in this genome)]
(1) L-Valine <=> 3-Methyl-2-oxobutanoic acid. Reaction R01214 (GZ59_29800, ilvE), as in step 5 of module M00019.
(2) 3-Methyl-2-oxobutanoic acid <=> 2-Dehydropantoate. 5,10-Methylenetetrahydrofolate + 3-Methyl-2-oxobutanoic acid + H2O <=> Tetrahydrofolate + 2-Dehydropantoate (R01226, EC 2.1.2.11). Catalysed by 3-methyl-2-oxobutanoate hydroxymethyltransferase: GZ59_33450.
(3) 2-Dehydropantoate <=> (R)-Pantoate. (R)-Pantoate + NADP+ <=> 2-Dehydropantoate + NADPH + H+ (R02472, EC 1.1.1.169). Catalysed by 2-dehydropantoate 2-reductase: panE (GZ59_11640), GZ59_16140.
(4) New starting compound: L-Aspartate <=> beta-Alanine. L-Aspartate <=> beta-Alanine + CO2 (R00489, EC 4.1.1.11). Catalysed by aspartate 1-decarboxylase: panD (GZ59_33470).
(5) (R)-Pantoate + beta-Alanine <=> Pantothenate. ATP + (R)-Pantoate + beta-Alanine <=> AMP + Diphosphate + Pantothenate (R02473, EC 6.3.2.1). Catalysed by pantoate--beta-alanine ligase: panC (GZ59_33460).

[Leucine biosynthesis, 2-oxoisovalerate => 2-oxoisocaproate (module M00432, complete in this genome)]
(1) 3-Methyl-2-oxobutanoic acid + Acetyl-CoA <=> alpha-Isopropylmalate. alpha-Isopropylmalate + CoA <=> Acetyl-CoA + 3-Methyl-2-oxobutanoic acid + H2O (R01213, EC 2.3.3.13). Catalysed by 2-isopropylmalate synthase: leuA (GZ59_38270).
